Lactobacillus plantarum strain RI-511 (Tjmoutinho/Lactobacillus): Pentose and glucuronate interconversions
Organism: Lactiplantibacillus plantarum
12 reactions and 17 genes.
The model file names no subsystems; reactions are grouped by the subsystem or pathway that their identifiers have in BiGG, VMH, KEGG or MetaCyc, so a group may be only a fragment of its pathway.

- NAD + Xylitol <-> NADH + H+ + D-Lyxulose in the cytosol. Xylitol:NAD+ 2-oxidoreductase (D-xylulose-forming) (EC 1.1.1.9), encoded by 1590_._374_._peg_._1989.
- Xylose <-> D-Lyxulose in the cytosol. D-xylose aldose-ketose-isomerase (EC 5.3.1.5), encoded by 1590_._374_._peg_._182.
- ATP + D-Ribulose <-> ADP + H+ + D-Ribulose5-phosphate in the cytosol. ATP:D-ribulose 5-phosphotransferase (EC 2.7.1.16, 2.7.1.47), encoded by 1590_._374_._peg_._1821 or 1590_._374_._peg_._207.
- UTP + Glucose-1-phosphate <-> PPi + UDP-glucose in the cytosol. UTP:alpha-D-glucose-1-phosphate uridylyltransferase (EC 2.7.7.9), encoded by 1590_._374_._peg_._390.
- NAD + 2-keto-3-deoxygluconate <-> NADH + H+ + 2,5-Diketo-3-deoxy-D-gluconate in the cytosol. 2-Dehydro-3-deoxy-D-gluconate:NAD+ 5-oxidoreductase (EC 1.1.1.125, 1.1.1.127), encoded by 1590_._374_._peg_._608 or 1590_._374_._peg_._608.
- ATP + L-Lyxulose <-> ADP + H+ + L-Xylulose 1-phosphate in the cytosol. ATP:L-xylulose 1-phosphotransferase (EC 2.7.1.5), encoded by 1590_._374_._peg_._1796.
- L-Xylulose 1-phosphate <-> Glycerone-phosphate + Glycolaldehyde in the cytosol. L-xylulose 1-phosphate glycolaldehyde-lyase (glycerone-phosphate-forming) (EC 4.1.2.19), encoded by 1590_._374_._peg_._1826 or 1590_._374_._peg_._1948.
- NADP + L-Lyxitol <-> NADPH + H+ + L-Arabinose in the cytosol. L-Arabitol:NADP+ 1-oxidoreductase (EC 1.1.1.21), encoded by 1590_._374_._peg_._229 or 1590_._374_._peg_._520.
- L-Arabinose <-> L-Ribulose in the cytosol. L-Arabinose aldose-ketose-isomerase (EC 5.3.1.4), encoded by 1590_._374_._peg_._1823 or 1590_._374_._peg_._1349.
- ATP + L-Ribulose <-> ADP + H+ + L-ribulose-5-phosphate in the cytosol. ATP:L-ribulose 5-phosphotransferase (EC 2.7.1.16), encoded by 1590_._374_._peg_._1821.
- L-ribulose-5-phosphate <-> D-Xylulose5-phosphate in the cytosol. L-ribulose-5-phosphate 4-epimerase (EC 5.1.3.4), encoded by 1590_._374_._peg_._1822.
- L-ribulose-5-phosphate <-> L-Xylulose 5-phosphate in the cytosol. L-ribulose-5-phosphate 3-epimerase (EC 5.-.-.-, 5.1.3.1, 5.1.3.22), encoded by 1590_._374_._peg_._2064 or 1590_._374_._peg_._3304 or 1590_._374_._peg_._596.